One subsystem of SRR9221938.asm1 (Gibbons-Lab/2021_microbiome_course_data), a genome-scale metabolic model of an organism or community that the file does not name: 6 reactions and 5 genes.
The model file names no subsystems; reactions are grouped by the subsystem or pathway that their identifiers have in BiGG, VMH, KEGG or MetaCyc, so a group may be only a fragment of its pathway.

1. Se-Adenosylselenohomocysteine hydrolase, EC 3.3.1.1
   H2O + Se-Adenosylselenohomocysteine -> Adenosine + Selenohomocysteine  (cytosol)
   Genes: k141_124_52

2. Se-Adenosylselenohomocysteine hydrolase, EC 3.3.1.1
   H2O + Se-Adenosylselenohomocysteine <-> Adenosine + Selenohomocysteine  (cytosol)

3. Selenate adenylyltransferase, EC 2.7.7.4
   ATP + H+ + Selenate -> Adenylylselenate + Diphosphate  (cytosol)
   Genes: k141_160_2

4. Adenylyl-selenate kinase, EC 2.7.1.25
   Adenylylselenate + ATP -> 3'-Phosphoadenylylselenate + ADP + H+  (cytosol)
   Genes: k141_160_2

5. O3-Acetyl-L-serine acetate-lyase (adding hydrogen sulfide), cytosol, EC 2.5.1.47
   O-Acetyl-L-serine + Selenide -> Acetate + Selenocysteine  (cytosol)
   Genes: k141_51_6

6. Selenocysteine lyase (nadph)
   Nicotinamide adenine dinucleotide phosphate - reduced + Selenocysteine -> L-Alanine + Nicotinamide adenine dinucleotide phosphate + Selenide  (cytosol)
   Genes: k141_124_12 or k141_195_9

Subsystem: Selenoamino acid metabolism